Cardiolipin Biosynthesis CL(a-13:0/i-17:0/i-22:0/i-12:0) (SMP0047162, PW048068)

Organism: Homo sapiens
Category: Disease

Summary:
Cardiolipin (CL) is an important component of the inner mitochondrial membrane where it constitutes about 20% of the total lipid composition. It is essential for the optimal function of numerous enzymes that are involved in mitochondrial energy metabolism. (Wikipedia) Cardiolipin biosynthesis occurs mainly in the mitochondria, but there also exists an alternative synthesis route for CDP-diacylglycerol that takes place in the endoplasmic reticulum. This second route may supplement this pathway. All membrane-localized enzymes are coloured dark green in the image. First, dihydroxyacetone phosphate (or glycerone phosphate) from glycolysis is used by the cytosolic enzyme glycerol-3-phosphate dehydrogenase [NAD(+)] to synthesize sn-glycerol 3-phosphate. Second, the mitochondrial outer membrane enzyme glycerol-3-phosphate acyltransferase esterifies an acyl-group to the sn-1 position of sn-glycerol 3-phosphate to form 1-acyl-sn-glycerol 3-phosphate (lysophosphatidic acid or LPA). Third, the enzyme 1-acyl-sn-glycerol-3-phosphate acyltransferase converts LPA into phosphatidic acid (PA or 1,2-diacyl-sn-glycerol 3-phosphate) by esterifying an acyl-group to the sn-2 position of the glycerol backbone. PA is then transferred to the inner mitochondrial membrane to continue cardiolipin synthesis. Fourth, magnesium-dependent phosphatidate cytidylyltransferase catalyzes the conversion of PA into CDP-diacylglycerol. Fifth, CDP-diacylglycerol--glycerol-3-phosphate 3-phosphatidyltransferase synthesizes phosphatidylglycerophosphate (PGP). Sixth, phosphatidylglycerophosphatase and protein-tyrosine phosphatase dephosphorylates PGP to form phosphatidylglycerol (PG). Last, cardiolipin synthase catalyzes the synthesis of cardiolipin by transferring a phosphatidyl group from a second CDP-diacylglycerol to PG. It requires a divalent metal cation cofactor. Newly synthesized cardiolipins undergo remodeling, a process carried out by the enzyme tafazzin. A mutated tafazzin gene disrupts this post-synthetic remodeling and causes Barth syndrome (BTHS), an X-linked human disease (PMID: 16973164). BTHS patients seem to lack acyl specificity and consequently, many potential cardiolipin species can exist (PMID: 16226238).

Reactions and transport:
1. NADH + Dihydroxyacetone phosphate + Hydrogen Ion => NAD + Glycerol 3-phosphate; catalysed by Glycerol-3-phosphate dehydrogenase [NAD(+)], cytoplasmic (GPD1)
2. Anteisotridecanoyl-CoA + Glycerol 3-phosphate => Coenzyme A + LPA(a-13:0/0:0); catalysed by Glycerol-3-phosphate acyltransferase 1, mitochondrial (GPAM)
3. Isoheptadecanoyl-CoA + LPA(a-13:0/0:0) => Coenzyme A + PA(a-13:0/i-17:0); catalysed by 1-acyl-sn-glycerol-3-phosphate acyltransferase epsilon (AGPAT5)
4. Cytidine triphosphate + PA(a-13:0/i-17:0) => CDP-DG(a-13:0/i-17:0) + Pyrophosphate; catalysed by Phosphatidate cytidylyltransferase 2 (CDS2); EC 2.7.7.41
5. CDP-DG(a-13:0/i-17:0) + Glycerol 3-phosphate => Cytidine monophosphate + PGP(a-13:0/i-17:0); catalysed by CDP-diacylglycerol--glycerol-3-phosphate 3-phosphatidyltransferase, mitochondrial (PGS1); EC 2.7.8.5
6. Water + PGP(a-13:0/i-17:0) => Phosphate + PG(a-13:0/i-17:0); catalysed by Phosphatidylglycerophosphatase and protein-tyrosine phosphatase 1 (PTPMT1)
7. PG(a-13:0/i-17:0) + CDP-DG(i-22:0/i-12:0) => Cytidine monophosphate + CL(a-13:0/i-17:0/i-22:0/i-12:0); catalysed by Cardiolipin synthase (CRLS1)

Linked pathways:
Glycolysis via Dihydroxyacetone phosphate

Proteins:
Phosphatidate cytidylyltransferase 2 (CDS2, O95674); Cardiolipin synthase (CRLS1, Q9UJA2); CDP-diacylglycerol--glycerol-3-phosphate 3-phosphatidyltransferase, mitochondrial (PGS1, Q32NB8); Glycerol-3-phosphate acyltransferase 1, mitochondrial (GPAM, Q9HCL2); Glycerol-3-phosphate dehydrogenase [NAD(+)], cytoplasmic (GPD1, P21695); Phosphatidylglycerophosphatase and protein-tyrosine phosphatase 1 (PTPMT1, Q8WUK0); 1-acyl-sn-glycerol-3-phosphate acyltransferase epsilon (AGPAT5, Q9NUQ2)

Metabolites:
Anteisotridecanoyl-CoA; CDP-DG(a-13:0/i-17:0); CDP-DG(i-22:0/i-12:0); CL(a-13:0/i-17:0/i-22:0/i-12:0); Coenzyme A; Cytidine monophosphate; Cytidine triphosphate; Dihydroxyacetone phosphate; Glycerol 3-phosphate; Hydrogen Ion; Isoheptadecanoyl-CoA; LPA(a-13:0/0:0); NAD; NADH; PA(a-13:0/i-17:0); PG(a-13:0/i-17:0); PGP(a-13:0/i-17:0); Phosphate; Pyrophosphate; Water

References:
PMID 16678169, PMID 21173190, PMID 22409430, PMID 18238778, PMID 16460752, PMID 24549054, PMID 7772607, PMID 14702039, PMID 17974005